Path2Models BMID000000142366: Lysine biosynthesis
Organism: Vibrio cholerae LMA3984-4
14 reactions and 16 genes.
The model assigns no subsystems; reactions are grouped by the KEGG pathway of their KEGG reaction, so a group may be only a fragment of its pathway. Arrows are two-way because the pipeline did not curate directions.

- ATP + L-aspartate(1-) ⇌ 4-phosphonato-L-aspartic acid(2-) + ADP in the intracellular. ATP:L-aspartate 4-phosphotransferase (EC 2.7.2.4), encoded by VCLMA_A0349 or VCLMA_A0477 or VCLMA_A2075 or VCLMA_A2375 or VCLMA_B0599.
- H(+) + 4-phosphonato-L-aspartic acid(2-) + NADPH ⇌ L-aspartate 4-semialdehyde + NADP(+) + phosphate in the intracellular. L-Aspartate-4-semialdehyde:NADP+ oxidoreductase (phosphorylating) (EC 1.2.1.11), encoded by VCLMA_A1773 or VCLMA_A1841.
- H(+) + NADH(2-) + L-aspartate 4-semialdehyde ⇌ L-homoserine zwitterion + NAD(+) in the intracellular. L-Homoserine:NAD+ oxidoreductase (EC 1.1.1.3), encoded by VCLMA_A2075 or VCLMA_A2375.
- H(+) + L-aspartate 4-semialdehyde + NADPH ⇌ L-homoserine zwitterion + NADP(+) in the intracellular. L-homoserine:NADP+ oxidoreductase (EC 1.1.1.3), encoded by VCLMA_A2075 or VCLMA_A2375.
- H(+) + NADPH + (S)-2,3-dihydrodipicolinate ⇌ (S)-2,3,4,5-tetrahydrodipicolinate(2-) + NADP(+) in the intracellular. 2,3,4,5-Tetrahydrodipicolinate:NADP+ oxidoreductase (EC 1.3.1.26), encoded by VCLMA_A2098.
- H(+) + NADH(2-) + (S)-2,3-dihydrodipicolinate ⇌ (S)-2,3,4,5-tetrahydrodipicolinate(2-) + NAD(+) in the intracellular. 2,3,4,5-Tetrahydrodipicolinate:NAD+ oxidoreductase (EC 1.3.1.26), encoded by VCLMA_A2098.
- H2O + (S)-2,3,4,5-tetrahydrodipicolinate(2-) + succinyl-CoA(5-) ⇌ CoA + L-2-succinylamino-6-oxoheptanedioate(3-) in the intracellular. Succinyl-CoA:2,3,4,5-tetrahydropyridine-2,6-dicarboxylate N-succinyltransferase (EC 2.3.1.117), encoded by VCLMA_A2041.
- L-2-succinylamino-6-oxoheptanedioate(3-) + L-glutamate ⇌ N-(3-carboxylatopropionyl)-LL-2,6-diaminopimelate(2-) + 2-oxoglutarate in the intracellular. N-Succinyl-L-2,6-diaminoheptanedioate:2-oxoglutarate amino-transferase (EC 2.6.1.17), encoded by VCLMA_A2313.
- succinate(2-) + (2S,6S)-2,6-diaminopimelic acid dizwitterion ⇌ N-(3-carboxylatopropionyl)-LL-2,6-diaminopimelate(2-) + H2O in the intracellular. N-Succinyl-LL-2,6-diaminoheptanedioate amidohydrolase (EC 3.5.1.18), encoded by VCLMA_A1883.
- pyruvate + L-aspartate 4-semialdehyde ⇌ H(+) + H2O + (4S)-4-hydroxy-2,3,4,5-tetrahydro-(2S)-dipicolinate in the intracellular. L-aspartate-4-semialdehyde hydro-lyase [adding pyruvate and cyclizing; (2S,4S)-4-hydroxy-2,3,4,5-tetrahydrodipicolinate-forming] (EC 4.3.3.-, 4.3.3.7), encoded by VCLMA_A1887.
- H(+) + UDP-N-acetylmuramoyl-L-alanyl-D-glutamyl-6-carboxy-L-lysyl-D-alanyl-D-alanine + ADP + phosphate ⇌ UDP-N-acetylmuramoyl-L-alanyl-D-gamma-glutamyl-meso-2,6-diaminoheptanedioate(4-) + ATP + D-alanyl-D-alanine in the intracellular. UDP-N-acetylmuramoyl-L-alanyl-D-glutamyl-meso-2,6-diaminoheptanedioate:D-alanyl-D-alanine ligase(ADP-forming) (EC 6.3.2.10, 6.3.2.15), encoded by VCLMA_A2111.
- H(+) + UDP-N-acetylmuramoyl-L-alanyl-D-gamma-glutamyl-meso-2,6-diaminoheptanedioate(4-) + ADP + phosphate ⇌ ATP + meso-2,6-diaminopimelic acid dizwitterion + UDP-N-acetylmuramoyl-L-alanyl-D-glutamate(4-) in the intracellular. UDP-N-acetylmuramoyl-L-alanyl-D-glutamate:(L)-meso-2,6-diaminoheptanedioate gamma-ligase (ADP-forming) (EC 6.3.2.13), encoded by VCLMA_A2112.
- (2S,6S)-2,6-diaminopimelic acid dizwitterion ⇌ meso-2,6-diaminopimelic acid dizwitterion in the intracellular. LL-2,6-Diaminoheptanedioate 2-epimerase (EC 5.1.1.7), encoded by VCLMA_A0116.
- H(+) + meso-2,6-diaminopimelic acid dizwitterion ⇌ CO(2) + L-lysinium(1+) in the intracellular. meso-2,6-diaminoheptanedioate carboxy-lyase (L-lysine-forming) (EC 4.1.1.20), encoded by VCLMA_A0115.